Cysteine and methionine metabolism in Homo sapiens
Subsystem of blankName (saracardoso/Metabolic_Models), a genome-scale metabolic model of Homo sapiens. It holds 40 reactions and 39 genes.

- H2O + SAH → adenosine + homocysteine in the cytosol. MAR03877 (EC 3.3.1.1), encoded by AHCY or AHCYL2 or AHCYL1. PMID 8093102. Closed in the default model.
- homocysteine + serine → H2O + L-cystathionine in the cytosol. MAR03879 (EC 4.2.1.22), encoded by CBS. PMID 681363.
- H2O + L-cystathionine → 2-oxobutyrate + cysteine + H+ + NH3 in the cytosol. MAR03881 (EC 4.4.1.1), encoded by CTH. PMID 10212249, 629532. Closed in the default model.
- AKG + cysteine ⇌ glutamate + mercaptopyruvate in the cytosol. MAR03912 (EC 2.6.1.1, 2.6.1.3), encoded by GOT1 or GOT2. PMID 7426616, 7719646.
- 4-methylthio-2-oxobutanoic acid + glutamate → AKG + methionine in the cytosol. MAR05391 (EC 2.6.1.5), encoded by TAT.
- 3-sulfopyruvate + glutamate ⇌ AKG + L-cysteate in the cytosol. MAR08066 (EC 2.6.1.1, 2.6.1.3), encoded by GOT1 or GOT2.
- ATP + H2O + methionine → Pi + PPi + SAM in the cytosol. MAR03875 (EC 2.5.1.6), encoded by MAT2B or MAT1A or MAT2A. PMID 7213623. Closed in the default model.
- H2O + methionine + O2 → 4-methylthio-2-oxobutanoic acid + H+ + H2O2 + NH3 in the cytosol. MAR05390 (EC 1.4.3.2), encoded by IL4I1.
- methionine + pyruvate → alanine + 4-Methyl-Thio-Oxo-Butyrate in the cytosol. Methionine Transaminase (EC 3.1.1.3), no gene assigned. PMID 1770796, 3689352, 7848263, 619045. Closed in the default model.
- H+ + 4-Methyl-Thio-Oxo-Butyrate → CO2 + 3-Methyl-Thio-Propionate in the cytosol. Methionine Decarboxylase (EC 3.1.1.3), no gene assigned. PMID 100496, 619045. Closed in the default model.
- H+ + mercaptopyruvate + sulfite → H2S2O3 + pyruvate in the cytosol. MAR03928 (EC 2.8.1.2), encoded by MPST or TST. PMID 1953758, 851908. Closed in the default model.
- cysteine + H2O ⇌ H+ + H2S + NH4+ + pyruvate in the cytosol. L-Cysteine L-Homocysteine-Lyase (Deaminating) (EC 4.4.1.1), encoded by CTH. PMID 10212249, 629532.
- H+ + H2S + serine → cysteine + H2O in the cytosol. MAR04323 (EC 4.2.1.22), encoded by CBS. PMID 681363. Closed in the default model.
- cystine + H+ + NADH ⇌ 2 cysteine + NAD+ in the cytosol. MAR03996 (EC 1.8.1.6), no gene assigned.
- cysteine + H2O → 2 H+ + H2S + NH3 + pyruvate in the cytosol. MAR04302 (EC 4.4.1.1, 4.4.1.8), encoded by CTH. PMID 10212249, 629532. Closed in the default model.
- 3-mercaptolactate + cysteine + NAD+ → 3-mercaptolactate-cysteine-disulfide + H+ + NADH in the cytosol. MAR08685, no gene assigned. Closed in the default model.
- cysteine + H+ + sulfite → S-Sulfo-L-Cysteine in the cytosol. Formation of Sulfocysteine, no gene assigned. PMID 2621485. Closed in the default model.
- mercaptopyruvate + sulfite → pyruvate + thiosulfate in the cytosol. MAR06515 (EC 2.8.1.2), encoded by MPST or TST.
- hydrogen-cyanide + mercaptopyruvate → H+ + pyruvate + thiocyanate in the cytosol. MAR06518 (EC 2.8.1.2), encoded by MPST or TST.
- 5-methyl-THF + homocysteine → H+ + methionine + THF in the cytosol. MAR03917 (EC 2.1.1.13), encoded by MTR. PMID 7961628, 9013615.
- H2O + homocysteine-thiolactone ⇌ H+ + homocysteine in the cytosol. MAR03920 (EC 3.1.1.2), encoded by PON1 or PON3 or PON2. PMID 12234471, 11226414.
- 2 GSH + L-Homocystine ⇌ GSSG + 2 homocysteine in the cytosol. Formation of Homocystine, no gene assigned. PMID 6808450, 24302617.
- H2O + N-acetylmethionine → acetate + methionine in the cytosol. MAR03919 (EC 3.5.1.14), encoded by ABHD14A-ACY1 or ACY1. PMID 9518469. Closed in the default model.
- cystine + H+ + NADPH → 2 cysteine + NADP+ in the cytosol. MAR03995 (EC 1.8.1.9), encoded by ATG9B or TXNRD2 or TXNRD3 or TXNRD1. PMID 18042542. Closed in the default model.
- PAPS + thioredoxin → 2 H+ + oxidized thioredoxin + PAP + sulfite in the cytosol. MAR05381, encoded by SULT1A3.
- methylthioribose-1p → S-methyl-5-thio-D-ribulose-1-phosphate in the cytosol. MAR05385 (EC 5.3.1.23), encoded by MRI1.
- S-methyl-5-thio-D-ribulose-1-phosphate → 2,3-diketo-5-methylthiopentyl-1-phosphate + H2O in the cytosol. MAR05386 (EC 4.2.1.109), encoded by APIP.
- 2,3-diketo-5-methylthiopentyl-1-phosphate + H2O → 1,2-dihydroxy-5-(methylthio)pent-1-en-3-one + Pi in the cytosol. Acireductone Synthase (EC 3.1.3.77), encoded by ENOPH1. PMID 21749716.
- 1,2-dihydroxy-5-(methylthio)pent-1-en-3-one + O2 → 4-methylthio-2-oxobutanoic acid + formate + 2 H+ in the cytosol. Acireductone Dixoygenase 1 (EC 1.13.11.54), encoded by ADI1. PMID 21749716.
- CoA + H+ + N-acetylmethionine → acetyl-CoA + methionine in the mitochondria. MAR05418 (EC 2.3.1.1), encoded by NAGS. PMID 12594532, 12459178. Closed in the default model.
- CoA + H+ + N-acetyl-L-cysteine ⇌ acetyl-CoA + cysteine in the mitochondria. MAR05419 (EC 2.3.1.1), encoded by NAGS. PMID 8898873, 7126172.
- 3-mercaptolactate + NAD+ → H+ + mercaptopyruvate + NADH in the cytosol. MAR06519 (EC 1.1.1.27), encoded by LDHB or UEVLD or LDHC or LDHAL6A or LDHAL6B. Closed in the default model.
- hydrogen-cyanide + thiosulfate → H+ + sulfite + thiocyanate in the mitochondria. MAR06520 (EC 2.8.1.1), encoded by MPST or TST. PMID 1953758, 9070219. Closed in the default model.
- H2O + O2 + sulfite → H2O2 + sulfate in the mitochondria. MAR04189 (EC 1.8.3.1), encoded by SUOX. PMID 12763039, 16475804, 17459792.
- dehydroalanine + NADPH + PAPS → L-cysteate + NADP+ + PAP in the cytosol. MAR08062, encoded by SULT1A3.
- (S)-3-sulfolactate + NAD+ ⇌ 3-sulfopyruvate + H+ + NADH in the cytosol. MAR08068 (EC 1.1.1.37), encoded by MDH1 or MDH1B.
- (S)-3-sulfolactate + NAD+ ⇌ 3-sulfopyruvate + H+ + NADH in the mitochondria. MAR08069 (EC 1.1.1.37), encoded by MDH2.
- 3-sulfopyruvate + glutamate ⇌ AKG + L-cysteate in the mitochondria. MAR08067 (EC 2.6.1.1, 2.6.1.3), encoded by GOT2.
- cystine + 2 GSH → 2 cysteine + GSSG in the cytosol. MAR08682, no gene assigned. Closed in the default model.
- O2 + 2 hypotaurine → 2 taurine in the extracellular. Hypotaurine Oxidase, Extracellular, no gene assigned. Closed in the default model.